sedoheptulose bisphosphate bypass in an organism or community that the file does not name
Subsystem of 378_genome (pavan-kumar-s/community_modelling), a genome-scale metabolic model of an organism or community that the file does not name. It holds 4 reactions and 2 genes.

1. D-fructose-1,6-bisphosphate D-glyceraldehyde-3-phosphate-lyase (glycerone-phosphate-forming) (rxn00786_c0), EC 4.1.2.13, 4.1.2.7
   D-fructose-1,6-bisphosphate <=> Glycerone-phosphate + Glyceraldehyde3-phosphate  (cytosol)
   Genes: NODE_1_1330671_1331717 or NODE_2_41565_40525

2. Sedoheptulose 1,7-bisphosphate D-glyceraldehyde-3-phosphate-lyase (rxn01334_c0), EC 4.1.2.13, 4.1.2.7
   Sedoheptulose 1,7-bisphosphate <=> Glycerone-phosphate + D-Erythrose4-phosphate  (cytosol)
   Genes: NODE_1_1330671_1331717 or NODE_2_41565_40525

3. D-Fructose 1-phosphate D-glyceraldehyde-3-phosphate-lyase (rxn01870_c0), EC 4.1.2.13, 4.1.2.7
   D-fructose-1-phosphate <=> Glycerone-phosphate + D-Glyceraldehyde  (cytosol)
   Genes: NODE_1_1330671_1331717 or NODE_2_41565_40525

4. beta-D-fructose-1,6-bisphosphate D-glyceraldehyde-3-phosphate-lyase (glycerone-phosphate-forming) (rxn15116_c0), EC 4.1.2.13, 4.1.2.7
   1,6-di-O-phosphonato-beta-D-fructofuranose <=> Glycerone-phosphate + Glyceraldehyde3-phosphate  (cytosol)
   Genes: NODE_1_1330671_1331717 or NODE_2_41565_40525